One subsystem of KBase model GCF_000024785.1, a genome-scale metabolic model of Gordonia bronchialis DSM 43247: 3 reactions and 3 genes.
The model file names no subsystems; reactions are grouped by the subsystem or pathway that their identifiers have in BiGG, VMH, KEGG or MetaCyc, so a group may be only a fragment of its pathway.

reaction | equation | compartment | EC | gene rule | PMID
ATP:D-fructose-6-phosphate 1-phosphotransferase | ATP + D-fructose-6-phosphate <=> ADP + H+ + D-fructose-1,6-bisphosphate | cytosol | 2.7.1.11 | GBRO_RS16105 | -
D-Fructose-1,6-bisphosphate 1-phosphohydrolase | H2O + D-fructose-1,6-bisphosphate => Phosphate + D-fructose-6-phosphate | cytosol | 3.1.3.11 | GBRO_RS08235 | -
D-fructose-1,6-bisphosphate D-glyceraldehyde-3-phosphate-lyase (glycerone-phosphate-forming) | D-fructose-1,6-bisphosphate <=> Glycerone-phosphate + Glyceraldehyde3-phosphate | cytosol | 4.1.2.13 | GBRO_RS20180 | -

Genes: GBRO_RS16105, GBRO_RS08235, GBRO_RS20180

Subsystem: Methane metabolism